One subsystem of HalomonasmodelV3 (EnuhBlaise/Halomonas-elongata-Genome-Scale-Model), a genome-scale metabolic model of Halomonas: 3 reactions and 3 genes.
The model file names no subsystems; reactions are grouped by the subsystem or pathway that their identifiers have in BiGG, VMH, KEGG or MetaCyc, so a group may be only a fragment of its pathway.

- ATP + 2 H+ + 2-Dehydro-D-gluconate → ADP + 6-Phospho-2-dehydro-D-gluconate in the cytosol. Dehydrogluconokinase (EC 2.7.1.13), encoded by fig_2745_489_peg_2637.
- Nicotinamide adenine dinucleotide phosphate - reduced + 6-Phospho-2-dehydro-D-gluconate ⇌ 6-Phospho-D-gluconate + 2 H+ + Nicotinamide adenine dinucleotide phosphate in the cytosol. Phosphogluconate 2 dehydrogenase (EC 1.1.1.43), encoded by fig_2745_489_peg_2636.
- Flavin adenine dinucleotide oxidized [cytosol] + D-Gluconate [periplasm] ⇌ Flavin adenine dinucleotide reduced [cytosol] + 2-Dehydro-D-gluconate [periplasm]. GADktpp (EC 1.1.99.3), encoded by fig_2745_489_peg_2858.

Subsystem: Glycolysis